One subsystem of Imatm1 (ssbio/Alveolar-Macrophage), a genome-scale metabolic model of Homo sapiens: 5 reactions and 34 genes.

reaction | equation | compartment | EC | gene rule | PMID
MAR03212 | FAD + propanoyl-CoA -> acrylyl-CoA + FADH2 | mitochondria | 1.3.99.3, 1.3.8.7 | ACADM or ACADS or ACAD8 or ACAD9 or ACADSB or ACAD11 | 10502673, 3597357, 4062874
malonyl-CoA carboxy-lyase (acetyl-CoA-forming) | H+ + malonyl-CoA -> acetyl-CoA + CO2 | mitochondria | 4.1.1.9 | MLYCD | 101148, 10455107, 15003260, 4180063, 4731972, 5578610, 9869665
3-Oxopropanoate:NAD+ oxidoreductase (decarboxylating, CoA-acetylating) | 3-oxopropanoate + CoA + NAD+ -> acetyl-CoA + CO2 + NADH | mitochondria | 1.2.1.18, 1.2.1.27 | ALDH6A1 | 10989432, 1527093, 2768248, 4285894
3-oxopropionyl-CoA:NAD+ oxidoreductase | 2 H+ + malonyl-CoA + NADPH <-> H2O + NADP+ + 3-oxopropionyl-CoA | mitochondria | - | - | -
3-hydroxypropionyl-CoA:NADP+ oxidoreductase | 3-hydroxypropionyl-CoA + NADP+ <-> H+ + NADPH + 3-oxopropionyl-CoA | mitochondria | 1.1.1.- | HSD17B14 or HSD3B7 or DHRS2 or HTATIP2 or RDH10 or MDH1B or RDH12 or CBR4 or CTBP1 or RDH13 or BDH2 or HSD11B1L or SDR9C7 or SDR16C5 or HSD11B2 or SDR42E2 or SDR42E1 or WWOX or AKR1C1 or ADH5 or AKR1B10 or HSD17B11 or AKR1C4 or HSD17B8 or AKR1B15 or RDH14 | -

Genes: ACADM, ACADS, ACAD8, ACAD9, ACADSB, ACAD11, MLYCD, ALDH6A1, HSD17B14, HSD3B7, DHRS2, HTATIP2, RDH10, MDH1B, RDH12, CBR4, CTBP1, RDH13, BDH2, HSD11B1L, SDR9C7, SDR16C5, HSD11B2, SDR42E2, SDR42E1, WWOX, AKR1C1, ADH5, AKR1B10, HSD17B11, AKR1C4, HSD17B8, AKR1B15, RDH14

Subsystem: Propanoate metabolism